Generated by homology with MetaCyc database (JunGeng/Microbiota-D3): nicotine biosynthesis
Organism: an organism or community that the file does not name
3 reactions and 3 genes.

- L-aspartate + oxygen => hydrogen peroxide + 2-iminosuccinate + H+ in the system. L-aspartate oxidase (EC 1.4.3.16), encoded by WP_004610124.1.
- glycerone phosphate + 2-iminosuccinate => phosphate + quinolinate + 2 H2O in the system. quinolinate synthase (EC 2.5.1.72), encoded by WP_004610123.1.
- 2 H+ + 5-phospho-alpha-D-ribose 1-diphosphate + quinolinate => CO2 + beta-nicotinate D-ribonucleotide + diphosphate in the system. quinolinate phosphoribosyl transferase (decarboxylating);quinolinate phosphoribosyltransferase (decarboxylating);nicotinate-nucleotide pyrophosphorylase (EC 2.4.2.19), encoded by WP_039904403.1.

Genes: WP_004610124.1, WP_039904403.1, WP_004610123.1